One subsystem of Gut microbiome atlas model msp_0282, a genome-scale metabolic model of Ruminococcus sp. CAG:330 (metagenomic species pangenome msp_0282): 4 reactions.
The model file names no subsystems; reactions are grouped by the subsystem or pathway that their identifiers have in BiGG, VMH, KEGG or MetaCyc, so a group may be only a fragment of its pathway.

reaction | equation | compartment | EC | gene rule | PMID
myo-Inositol 1-phosphate phosphahydrolase | H2O + Inositol 1-phosphate -> Phosphate + H+ + L-Inositol | cytosol | 3.1.3.25 | - | -
myo-Inositol 4-phosphate phosphahydrolase | H2O + Inositol 4-phosphate -> Phosphate + H+ + L-Inositol | cytosol | 3.1.3.25 | - | -
myo-Inositol-hexakisphosphate 3-phosphohydrolase | H2O + Phytate -> Phosphate + H+ + Inositol 1,2,4,5,6-pentakisphosphate | cytosol | 3.1.3.8, 3.1.3.62 | - | -
ATP:1-Phosphatidyl-1D-myo-inositol 4-phosphotransferase | ATP + 1-Phosphatidyl-myo-inositol -> ADP + Phosphatidylinositol 4-phosphate | cytosol | 2.7.1.67 | - | -

Subsystem: Inositol phosphate metabolism